Cardiolipin Biosynthesis CL(8:0/10:0/a-15:0/i-24:0) (SMP0304509)

Organism: Mus musculus
Category: Metabolite Pathway / Metabolic
Propagated by homology from SMP0226547

Description:
Cardiolipin (CL) is an important component of the inner mitochondrial membrane where it constitutes about 20% of the total lipid composition. It is essential for the optimal function of numerous enzymes that are involved in mitochondrial energy metabolism (Wikipedia). Cardiolipin biosynthesis occurs mainly in the mitochondria, but there also exists an alternative synthesis route for CDP-diacylglycerol that takes place in the endoplasmic reticulum. This second route may supplement this pathway. All membrane-localized enzymes are coloured dark green in the image. First, dihydroxyacetone phosphate (or glycerone phosphate) from glycolysis is used by the cytosolic enzyme glycerol-3-phosphate dehydrogenase [NAD(+)] to synthesize sn-glycerol 3-phosphate. Second, the mitochondrial outer membrane enzyme glycerol-3-phosphate acyltransferase esterifies an acyl-group to the sn-1 position of sn-glycerol 3-phosphate to form 1-acyl-sn-glycerol 3-phosphate (lysophosphatidic acid or LPA). Third, the enzyme 1-acyl-sn-glycerol-3-phosphate acyltransferase converts LPA into phosphatidic acid (PA or 1,2-diacyl-sn-glycerol 3-phosphate) by esterifying an acyl-group to the sn-2 position of the glycerol backbone. PA is then transferred to the inner mitochondrial membrane to continue cardiolipin synthesis. Fourth, magnesium-dependent phosphatidate cytidylyltransferase catalyzes the conversion of PA into CDP-diacylglycerol. Fifth, CDP-diacylglycerol--glycerol-3-phosphate 3-phosphatidyltransferase synthesizes phosphatidylglycerophosphate (PGP). Sixth, phosphatidylglycerophosphatase and protein-tyrosine phosphatase dephosphorylates PGP to form phosphatidylglycerol (PG). Last, cardiolipin synthase catalyzes the synthesis of cardiolipin by transferring a phosphatidyl group from a second CDP-diacylglycerol to PG. It requires a divalent metal cation cofactor.

References:
PMID 3027100, PMID 3755721, PMID 3015943